Purine and Pyrimidine Biosynthesis in Bacillus subtilis subsp. subtilis str. 168
Subsystem of PaH2_transposed_filled_constrained (YahyaFarooqi/AntiGEM), a genome-scale metabolic model of Bacillus subtilis subsp. subtilis str. 168. It holds 17 reactions and 16 genes.
The model file names no subsystems; reactions are grouped by the subsystem or pathway that their identifiers have in BiGG, VMH, KEGG or MetaCyc, so a group may be only a fragment of its pathway.

reaction | equation | compartment | EC | gene rule | PMID
Aspartate carbamoyltransferase | L-Aspartate + Carbamoyl phosphate → N-Carbamoyl-L-aspartate + H+ + Phosphate | cytosol | 2.1.3.2 | pyrB | -
Dihydroorotase | N-Carbamoyl-L-aspartate + H+ → (S)-Dihydroorotate + H2O | cytosol | 3.5.2.3 | pyrC | -
Dihydoorotic acid dehydrogenase  irreversible | (S)-Dihydroorotate + O2 → Hydrogen peroxide + Orotate | cytosol | 1.3.99.11 | pyrK and pyrD | -
Orotate phosphoribosyltransferase | Orotate + 5-Phospho-alpha-D-ribose 1-diphosphate → Orotidine 5'-phosphate + Diphosphate | cytosol | 2.4.2.10 | pyrE | -
Orotidine-5'-phosphate decarboxylase | H+ + Orotidine 5'-phosphate → CO2 + UMP | cytosol | 4.1.1.23 | pyrF | -
Guanylate kinase  GMPdATP | DADP + GDP → DATP + GMP | cytosol | 2.7.4.8 | gmk | -
Glutamine phosphoribosyldiphosphate amidotransferase | L-Glutamine + H2O + 5-Phospho-alpha-D-ribose 1-diphosphate → L-Glutamate + Diphosphate + 5-Phospho-beta-D-ribosylamine | cytosol | 2.4.2.14 | purF | -
Phosphoribosylglycinamide synthase | ATP + Glycine + 5-Phospho-beta-D-ribosylamine → ADP + N1-(5-Phospho-D-ribosyl)glycinamide + H+ + Phosphate | cytosol | 6.3.4.13 | purD | -
Phosphoribosylglycinamide formyltransferase | 10-Formyltetrahydrofolate + N1-(5-Phospho-D-ribosyl)glycinamide → N2-Formyl-N1-(5-phospho-D-ribosyl)glycinamide + H+ + 5,6,7,8-Tetrahydrofolate | cytosol | 2.1.2.2 | purN | -
Phosphoribosylaminoimidazolesuccinocarboxamide synthase | 5-amino-1-(5-phospho-D-ribosyl)imidazole-4-carboxylate + L-Aspartate + ATP → (S)-2-[5-Amino-1-(5-phospho-D-ribosyl)imidazole-4-carboxamido]succinate + ADP + H+ + Phosphate | cytosol | 6.3.2.6 | purC | -
Adenylosuccinate lyase | (S)-2-[5-Amino-1-(5-phospho-D-ribosyl)imidazole-4-carboxamido]succinate → 5-Amino-1-(5-Phospho-D-ribosyl)imidazole-4-carboxamide + Fumarate | cytosol | 4.3.2.2 | purB | -
Phosphoribosylaminoimidazolecarboxamide formyltransferase | 10-Formyltetrahydrofolate + 5-Amino-1-(5-Phospho-D-ribosyl)imidazole-4-carboxamide → 5-Formamido-1-(5-phospho-D-ribosyl)imidazole-4-carboxamide + 5,6,7,8-Tetrahydrofolate | cytosol | 2.1.2.3 | purH | -
IMP cyclohydrolase | 5-Formamido-1-(5-phospho-D-ribosyl)imidazole-4-carboxamide → H2O + IMP | cytosol | 2.1.2.3, 3.5.4.10 | purH | -
Adenylosuccinate synthase | L-Aspartate + GTP + IMP → N6-(1,2-Dicarboxyethyl)-AMP + GDP + 2 H+ + Phosphate | cytosol | 6.3.4.4 | purA | -
Adenylsuccinate lyase | N6-(1,2-Dicarboxyethyl)-AMP → AMP + Fumarate | cytosol | 4.3.2.2 | purB | -
IMP dehydrogenase | H2O + IMP + Nicotinamide adenine dinucleotide → H+ + Nicotinamide adenine dinucleotide - reduced + Xanthosine 5'-phosphate | cytosol | 1.1.1.205 | guaB | -
GMP synthase | ATP + L-Glutamine + H2O + Xanthosine 5'-phosphate → AMP + L-Glutamate + GMP + 2 H+ + Diphosphate | cytosol | 6.3.5.2 | guaA | -

Genes: purB, purA, purH, pyrB, pyrC, pyrK, pyrD, gmk, purF, purN, guaA, guaB, purD, purC, pyrF, pyrE